One subsystem of BiGGr 562_13783, a genome-scale metabolic model of Escherichia coli (genome 562.13783): 233 reactions and 222 genes.
The model file names no subsystems; reactions are grouped by the subsystem or pathway that their identifiers have in BiGG, VMH, KEGG or MetaCyc, so a group may be only a fragment of its pathway.

reaction | equation | compartment | EC | gene rule | PMID
phosphopentomutase | alpha-D-ribose 1-phosphate(2-) ⇌ D-ribofuranose 5-phosphate(2-) | cytosol | 5.4.2, 5.4.2.2, 5.4.2.7 | JHIPOGAN_00829 | -
ribose 5-phosphate phosphatase | H2O + D-ribofuranose 5-phosphate(2-) → phosphate + D-ribofuranose | cytosol | - | JHIPOGAN_05146 or JHIPOGAN_02714 or JHIPOGAN_00133 or JHIPOGAN_04454 or JHIPOGAN_01602 | -
ribokinase | ATP(4-) + D-ribofuranose → ADP(3-) + hydron + D-ribofuranose 5-phosphate(2-) | cytosol | 2.7.1.15 | JHIPOGAN_01548 | -
Propionate kinase | ADP(3-) + propanoyl phosphate(2-) ⇌ ATP(4-) + propionate | cytosol | 2.7.2.15 | JHIPOGAN_02187 | -
xylulokinase | ATP(4-) + D-xylulose → ADP(3-) + hydron + D-xylulose 5-phosphate(2-) | cytosol | 2.7.1.17 | JHIPOGAN_00749 or JHIPOGAN_01737 | -
galactokinase | ATP(4-) + alpha-D-galactose ⇌ ADP(3-) + alpha-D-galactose 1-phosphate(2-) + hydron | cytosol | 2.7.1.6 | JHIPOGAN_00047 | -
UDPglucose--hexose-1-phosphate uridylyltransferase | alpha-D-galactose 1-phosphate(2-) + UDP-alpha-D-glucose(2-) ⇌ D-glucopyranose 1-phosphate(2-) + UDP-alpha-D-galactose(2-) | cytosol | 2.7.7.12 | JHIPOGAN_00046 | -
phosphoglucomutase | D-glucopyranose 1-phosphate(2-) ⇌ D-glucopyranose 6-phosphate(2-) | cytosol | 5.4.2.2, 5.4.2.5, 5.4.2.8 | JHIPOGAN_02714 or JHIPOGAN_00119 or JHIPOGAN_03202 | -
alpha,alpha-trehalose-phosphate synthase (UDP-forming) | D-glucopyranose 6-phosphate(2-) + UDP-alpha-D-glucose(2-) → hydron + alpha,alpha-trehalose 6-phosphate(2-) + UDP(3-) | cytosol | 2.4.1.15 | JHIPOGAN_03920 | -
Cinnamate dioxygenase | trans-cinnamate + hydron + NADH(2-) + dioxygen → (E)-3-[(5S,6R)-5,6-dihydroxycyclohexa-1,3-dienyl]acrylate + NAD(1-) | cytosol | 1.14.12.19 | JHIPOGAN_04768 and JHIPOGAN_04764 and JHIPOGAN_04766 and JHIPOGAN_04765 | -
2,3-dihydroxycinnamate dehydrogenase | (E)-3-[(5S,6R)-5,6-dihydroxycyclohexa-1,3-dienyl]acrylate + NAD(1-) → trans-caffeate + hydron + NADH(2-) | cytosol | 1.3.1.87 | JHIPOGAN_04767 | -
2,3-dihydroxycinnamate 1,2-dioxygenase | trans-caffeate + dioxygen → hydron + 2-hydroxy-6-oxonona-2,4,7-trienedioate | cytosol | 1.13.11.16 | JHIPOGAN_00481 | -
lacaldehyde reductase (S-propane-1,2-diol forming) | hydron + (S)-lactaldehyde + NADH(2-) ⇌ (S)-propane-1,2-diol + NAD(1-) | cytosol | 1.1.1.77 | JHIPOGAN_02596 | -
aldehyde dehydrogenase (butanal, NAD) | butanal + H2O + NAD(1-) → butyrate + 2 hydron + NADH(2-) | cytosol | - | - | -
Acetyl-CoA:butyrate-CoA transferase | acetyl-CoA(4-) + butyrate → acetate + butyryl-CoA(4-) | cytosol | 2.8.3.8 | GAP | -
alcohol dehydrogenase (glycerol) | D-glyceraldehyde + hydron + NADH(2-) ⇌ glycerol + NAD(1-) | cytosol | 1.1.1.21, 1.1.1.72 | JHIPOGAN_03404 or JHIPOGAN_03107 | -
glycerol kinase | ATP(4-) + glycerol → ADP(3-) + sn-glycerol 3-phosphate(2-) + hydron | cytosol | 2.7.1.30 | JHIPOGAN_01369 | -
glycerol-3-phosphatase | sn-glycerol 3-phosphate(2-) + H2O → glycerol + phosphate | cytosol | 3.1.3.2, 3.1.3.21 | JHIPOGAN_05146 or JHIPOGAN_00133 | -
Glycerol dehydrogenase | glycerol + NAD(1-) → dihydroxyacetone + hydron + NADH(2-) | cytosol | 1.1.1.6 | JHIPOGAN_01344 | -
Dihydroxyacetone phosphotransferase | dihydroxyacetone + phosphonatoenolpyruvate → glycerone phosphate(2-) + pyruvate | cytosol | 2.7.1.121 | JHIPOGAN_03066 and JHIPOGAN_03064 and JHIPOGAN_04626 and JHIPOGAN_04625 and JHIPOGAN_03065 | -
Rhamnulose-1-phosphate aldolase | L-rhamnulose 1-phosphate(2-) ⇌ glycerone phosphate(2-) + (S)-lactaldehyde | cytosol | 4.1.2.19 | JHIPOGAN_01392 | -
Tagatose-bisphosphate aldolase | D-tagatofuranose 1,6-bisphosphate(4-) ⇌ glycerone phosphate(2-) + glyceraldehyde 3-phosphate(2-) | cytosol | 4.1.2.40 | (JHIPOGAN_02172 and JHIPOGAN_02165) or (JHIPOGAN_04268 and JHIPOGAN_04269) | -
glycerol-3-phosphate dehydrogenase (NADP) | sn-glycerol 3-phosphate(2-) + NADP(3-) ⇌ glycerone phosphate(2-) + hydron + NADPH(4-) | cytosol | 1.1.1.94 | JHIPOGAN_01691 | -
L-fuculose 1-phosphate aldolase | L-fuculose 1-phosphate(2-) ⇌ glycerone phosphate(2-) + (S)-lactaldehyde | cytosol | 4.1.2.17 | JHIPOGAN_02662 or JHIPOGAN_02595 | -
alkaline phosphatase | glycerone phosphate(2-) + H2O → dihydroxyacetone + phosphate | cytosol | 3.1.3, 3.1.3.1, 3.1.3.2 | JHIPOGAN_02714 | -
lactaldehyde dehydrogenase | H2O + (S)-lactaldehyde + NAD(1-) → 2 hydron + (S)-lactate + NADH(2-) | cytosol | 1.2.1.22 | JHIPOGAN_03341 | -
sorbitol-6-phosphate dehydrogenase | NAD(1-) + D-glucitol 6-phosphate(2-) ⇌ beta-D-fructofuranose 6-phosphate(2-) + hydron + NADH(2-) | cytosol | 1.1.1.140 | JHIPOGAN_02698 | -
mannose-6-phosphate isomerase | alpha-D-mannose 6-phosphate(2-) ⇌ beta-D-fructofuranose 6-phosphate(2-) | cytosol | 5.3.1.8 | JHIPOGAN_03595 | -
mannitol-1-phosphate 5-dehydrogenase | D-mannitol 1-phosphate(2-) + NAD(1-) ⇌ beta-D-fructofuranose 6-phosphate(2-) + hydron + NADH(2-) | cytosol | 1.1.1.17 | JHIPOGAN_01702 | -
D-fructose 6-phosphate phosphatase | beta-D-fructofuranose 6-phosphate(2-) + H2O → beta-D-fructofuranose + phosphate | cytosol | - | JHIPOGAN_05146 or JHIPOGAN_01602 or JHIPOGAN_02714 or JHIPOGAN_04454 or JHIPOGAN_01474 | -
xylose isomerase | D-glucopyranose ⇌ beta-D-fructofuranose | cytosol | 5.3.1.5 | JHIPOGAN_01736 | -
hexokinase (D-fructose:ATP) | ATP(4-) + beta-D-fructofuranose → ADP(3-) + beta-D-fructofuranose 6-phosphate(2-) + hydron | cytosol | 2.7.1.1, 2.7.1.4 | JHIPOGAN_00443 | -
Allulose 6-phosphate epimerase | D-psicose 6-phosphate(2-) ⇌ beta-D-fructofuranose 6-phosphate(2-) | cytosol | 5.1.3, 5.1.3.- | JHIPOGAN_01194 | -
Galactitol-1-phosphate dehydrogenase | galactitol 1-phosphate(2-) + NAD(1-) ⇌ hydron + NADH(2-) + D-tagatopyranose 1-phosphate(2-) | cytosol | 1.1.1.251, 1.1.1. | JHIPOGAN_04264 | -
Mannonate oxidoreductase | D-mannonate + NAD(1-) ⇌ D-fructofuranuronate + hydron + NADH(2-) | cytosol | 1.1.1.57 | JHIPOGAN_03478 | -
glucuronate isomerase (D-glucuronate) | D-glucopyranuronate ⇌ D-fructofuranuronate | cytosol | 5.3.1.12 | JHIPOGAN_02212 | -
tagaturonate reductase | D-altronate + NAD(1-) ⇌ hydron + NADH(2-) + D-tagaturonate | cytosol | 1.1.1.58 | JHIPOGAN_03449 | -
2-dehydro-L-gulonate reductase (NADH) | 2-dehydro-L-idonate + hydron + NADH(2-) → L-idonate + NAD(1-) | cytosol | - | JHIPOGAN_01748 | -
L-idonate 5-dehydrogenase | 5-dehydro-D-gluconate + hydron + NADH(2-) ⇌ L-idonate + NAD(1-) | cytosol | 1.1.1.264, 1.1.1.366 | GAP | -
2,3-dihydroxyphenylpropionate dehydrogenase | 3-(cis-5,6-dihydroxycyclohexa-1,3-dienyl)propanoate + NAD(1-) → 3-(2,3-dihydroxyphenyl)propanoate + hydron + NADH(2-) | cytosol | 1.3.1.87 | JHIPOGAN_04767 | -
2,3-dihydroxypheylpropionate 1,2-dioxygenase | 3-(2,3-dihydroxyphenyl)propanoate + dioxygen → hydron + 2-hydroxy-6-oxonona-2,4-dienedioate | cytosol | 1.13.11.16 | JHIPOGAN_00481 | -
2,5-diketo-D-gluconate reductase (NADPH) | 2,5-didehydro-D-gluconate + hydron + NADPH(4-) → 5-dehydro-D-gluconate + NADP(3-) | cytosol | 1.1.1, 1.1.1.215 | JHIPOGAN_01748 | -
5-keto-D-gluconate 5-reductase | D-gluconate + NAD(1-) ⇌ 5-dehydro-D-gluconate + hydron + NADH(2-) | cytosol | - | JHIPOGAN_02525 | -
L-indonate 5-dehydrogenase (NADP) | 5-dehydro-D-gluconate + hydron + NADPH(4-) → L-idonate + NADP(3-) | cytosol | 1.1.1.264 | GAP | -
aldehyde dehydrogenase (acetaldehyde, NADP) | acetaldehyde + H2O + NADP(3-) → acetate + 2 hydron + NADPH(4-) | cytosol | 1.2.1.-, 1.2.1.4, 1.2.1.5 | JHIPOGAN_01713 or JHIPOGAN_02318 or JHIPOGAN_02311 or JHIPOGAN_00343 or JHIPOGAN_00939 | -
2-dehydro-L-gulonate reductase (NADPH) | 2-dehydro-L-idonate + hydron + NADPH(4-) → L-idonate + NADP(3-) | cytosol | - | JHIPOGAN_01748 | -
gamma-glutamyl-gamma aminobutyric acid dehydrogenase | gamma-glutamyl-gamma-aminobutyraldehyde + H2O + NADP(3-) ⇌ 4-(L-gamma-glutamylamino)butanoate + 2 hydron + NADPH(4-) | cytosol | 1.2.1.- | JHIPOGAN_03185 | -
gamma-glutamyl-gamma-aminobutyric acid hydrolase | 4-(L-gamma-glutamylamino)butanoate + H2O → gamma-aminobutyric acid + L-glutamate(1-) | cytosol | 3.5.1.94 | JHIPOGAN_03183 | -
gamma glutamyl putrescine synthase | ATP(4-) + L-glutamate(1-) + 1,4-butanediammonium → ADP(3-) + gamma-L-glutamylputrescinium(1+) + hydron + phosphate | cytosol | 6.3.1.11 | JHIPOGAN_03182 | -
gamma glutamyl putrescine oxidase | gamma-L-glutamylputrescinium(1+) + H2O + dioxygen → gamma-glutamyl-gamma-aminobutyraldehyde + hydrogen peroxide + ammonium | cytosol | - | JHIPOGAN_03186 | -
Hydroxypyruvate reductase (NADPH) | hydron + 3-hydroxypyruvate + NADPH(4-) → D-glycerate + NADP(3-) | cytosol | 1.1.1, 1.1.1.79, 1.1.1.81 | JHIPOGAN_02849 or JHIPOGAN_01748 | -
tartronate semialdehyde reductase | 2-hydroxy-3-oxopropanoate + hydron + NADH(2-) ⇌ D-glycerate + NAD(1-) | cytosol | 1.1.1, 1.1.1.60 | JHIPOGAN_00329 or JHIPOGAN_02179 | -
ureidoglycolate dehydrogenase | NAD(1-) + (-)-ureidoglycolate → hydron + NADH(2-) + oxalurate | cytosol | 1.1.1.154, 1.1.1.350 | JHIPOGAN_00321 | -
3-keto-L-gulonate 6-phosphate decarboxylase | 3-dehydro-L-gulonate 6-phosphate + hydron → CO2 + L-xylulose 5-phosphate(2-) | cytosol | 4.1.1.85 | JHIPOGAN_01010 or JHIPOGAN_01720 | -
L-xylulose 5-phosphate 3-epimerase | L-xylulose 5-phosphate(2-) → L-ribulose 5-phosphate(2-) | cytosol | 5.-.-.-, 5.1.3.22 | JHIPOGAN_01009 or JHIPOGAN_01719 | -
L-ribulose-phosphate 4-epimerase | L-ribulose 5-phosphate(2-) ⇌ D-xylulose 5-phosphate(2-) | cytosol | 5.1.3.4 | JHIPOGAN_00751 or JHIPOGAN_01008 or JHIPOGAN_01718 | -
2,3 dioxo-L-gulonate reductase | 2,3-diketogulonate + hydron + NADH(2-) → 3-dehydro-L-gulonate + NAD(1-) | cytosol | 1.1.1.130 | JHIPOGAN_01726 | -
3-keto-L-gulonate kinase | 3-dehydro-L-gulonate + ATP(4-) → 3-dehydro-L-gulonate 6-phosphate + ADP(3-) + hydron | cytosol | 2.7.1.53 | JHIPOGAN_01721 | -
2,5-diketo-D-gluconate reductase | 2,5-didehydro-D-gluconate + hydron + NADPH(4-) → 2-dehydro-L-idonate + NADP(3-) | cytosol | - | JHIPOGAN_02319 or JHIPOGAN_00609 | -
2-Dehydro-L-gulonate reductase to gluconate (NADH) | 2-dehydro-L-idonate + hydron + NADH(2-) → D-gluconate + NAD(1-) | cytosol | - | JHIPOGAN_01748 | -
gluconokinase | ATP(4-) + D-gluconate → 6-phosphonatooxy-D-gluconate + ADP(3-) + hydron | cytosol | 2.7.1.12 | JHIPOGAN_01885 | -
Phosphogluconate phosphatase | 6-phosphonatooxy-D-gluconate + H2O → D-gluconate + phosphate | cytosol | - | JHIPOGAN_01585 or JHIPOGAN_02714 | -
3-(3-hydroxy-phenyl)propionate hydroxylase | 3-(3-hydroxyphenyl)propanoate + hydron + NADH(2-) + dioxygen → 3-(2,3-dihydroxyphenyl)propanoate + H2O + NAD(1-) | cytosol | 1.14.13.127 | JHIPOGAN_00482 | -
malate decarboxylating oxidoreductase (decarboxylating) | (R)-malate(2-) + NAD(1-) → CO2 + NADH(2-) + pyruvate | cytosol | 1.1.1.83 | JHIPOGAN_03823 | -
Hydroxypyruvate reductase (NADH) | hydron + 3-hydroxypyruvate + NADH(2-) → D-glycerate + NAD(1-) | cytosol | 1.1.1.26, 1.1.1.29, 1.1.1.81 | JHIPOGAN_02849 or JHIPOGAN_01748 | -
L-galactonate oxidoreductase | L-galactonate + NAD(1-) → hydron + NADH(2-) + D-tagaturonate | cytosol | 1.1.1. | JHIPOGAN_00856 | -
Phenylpropanoate Dioxygenase | hydron + NADH(2-) + dioxygen + 3-phenylpropionate → 3-(cis-5,6-dihydroxycyclohexa-1,3-dienyl)propanoate + NAD(1-) | cytosol | 1.14.12.19 | JHIPOGAN_04768 and JHIPOGAN_04764 and JHIPOGAN_04766 and JHIPOGAN_04765 | -
aldehyde dehydrogenase (phenylacetaldehyde, NAD) | H2O + NAD(1-) + phenylacetaldehyde ⇌ 2 hydron + NADH(2-) + phenylacetate | cytosol | 1.2.1.39, 1.2.1.5 | JHIPOGAN_03316 | -
3-hydroxycinnamate hydroxylase | trans-3-coumarate + hydron + NADH(2-) + dioxygen → trans-caffeate + H2O + NAD(1-) | cytosol | 1.14.13.127 | JHIPOGAN_00482 | -
7-?-hydroxysteroid dehydrogenase | Cholate c + NAD(1-) → 3alpha,12alpha-dihydroxy-7-oxo-5beta-cholanate + hydron + NADH(2-) | cytosol | - | JHIPOGAN_03601 | -
Propane-1,2-diol:NADP+ 1-oxidoreductase | hydron + (R)-lactaldehyde + NADPH(4-) → (R)-propane-1,2-diol + NADP(3-) | cytosol | 1.1.1 | JHIPOGAN_00503 | -
aldehyde dehydrogenase (propanal, NADP) | H2O + NADP(3-) + propanal → 2 hydron + NADPH(4-) + propionate | cytosol | - | JHIPOGAN_01713 or JHIPOGAN_00939 or JHIPOGAN_02318 | -
Methylmalonyl-CoA decarboxylase | hydron + (S)-methylmalonyl-CoA(5-) → CO2 + propionyl-CoA(4-) | cytosol | 4.1.1.41, 4.1.1.9 | JHIPOGAN_02438 | -
Propanoyl-CoA: succinate CoA-transferase | propionyl-CoA(4-) + succinate(2-) → propionate + succinyl-CoA(5-) | cytosol | 2.8.3.1 | JHIPOGAN_02437 | -
acetate-CoA ligase (ADP-forming) | ATP(4-) + coenzyme A(4-) + propionate → ADP(3-) + phosphate + propionyl-CoA(4-) | cytosol | 6.2.1.13 | JHIPOGAN_01212 or JHIPOGAN_00494 | -
Phosphate acetyltransferase | phosphate + propionyl-CoA(4-) → coenzyme A(4-) + propanoyl phosphate(2-) | cytosol | 2.3.1.222, 2.3.1.8 | JHIPOGAN_04458 | -
phenylacetate-CoA ligase | ATP(4-) + coenzyme A(4-) + phenylacetate → adenosine 5'-monophosphate(2-) + phenylacetyl-CoA(4-) + diphosphate(3-) | cytosol | 6.2.1.30 | JHIPOGAN_03329 | -
phenylacetyl-CoA thioesterase | H2O + phenylacetyl-CoA(4-) → coenzyme A(4-) + hydron + phenylacetate | cytosol | - | JHIPOGAN_03327 | -
maltose O-acetyltransferase | acetyl-CoA(4-) + maltose ⇌ 1-O-acetylmaltose + coenzyme A(4-) | cytosol | 2.3.1.79 | JHIPOGAN_00377 | -
D-glucose O-acetyltransferase | acetyl-CoA(4-) + D-glucopyranose ⇌ 6-O-acetyl-beta-D-glucose + coenzyme A(4-) | cytosol | 2.3.1.79 | JHIPOGAN_00377 | -
2-Oxobutanoate formate lyase | 2-oxobutanoate + coenzyme A(4-) → formate + propionyl-CoA(4-) | cytosol | 2.3.1, 2.3.1.54 | ((JHIPOGAN_05066 and JHIPOGAN_05065) and JHIPOGAN_04807) or (JHIPOGAN_05066 and JHIPOGAN_05065) or (JHIPOGAN_05066 and JHIPOGAN_02188) | -
Formyl-CoA Transferase | formyl-CoA(4-) + oxalate(2-) ⇌ formate + oxalyl-CoA(5-) | cytosol | 2.8.3.16 | JHIPOGAN_04585 | -
Oxalyl-CoA decarboxylase | hydron + oxalyl-CoA(5-) → CO2 + formyl-CoA(4-) | cytosol | 4.1.1.8 | JHIPOGAN_04584 | -
2-methylcitrate synthase | H2O + oxaloacetate(2-) + propionyl-CoA(4-) → 2-methylcitrate(3-) + coenzyme A(4-) + hydron | cytosol | 2.3.3.5 | JHIPOGAN_00496 | -
2-methylcitrate dehydratase | 2-methylcitrate(3-) → (Z)-but-2-ene-1,2,3-tricarboxylate + H2O | cytosol | 4.2.1.79 | JHIPOGAN_00495 | -
2-methylisocitrate dehydratase | (Z)-but-2-ene-1,2,3-tricarboxylate + H2O ⇌ (2S,3R)-3-hydroxybutane-1,2,3-tricarboxylate | cytosol | 4.2.1.99 | JHIPOGAN_00697 | -
methylisocitrate lyase | (2S,3R)-3-hydroxybutane-1,2,3-tricarboxylate ⇌ pyruvate + succinate(2-) | cytosol | 4.1.3.30 | JHIPOGAN_00497 | -
2-dehydro-3-deoxy-6-phosphogalactonate aldolase | 6-phosphonato-2-dehydro-3-deoxy-D-galactate(3-) ⇌ glyceraldehyde 3-phosphate(2-) + pyruvate | cytosol | 4.1.2.21, 4.1.2.55 | JHIPOGAN_01606 | -
Glyceraldehyde-3-phosphate phosphatase | glyceraldehyde 3-phosphate(2-) + H2O → D-glyceraldehyde + phosphate | cytosol | - | JHIPOGAN_03756 | -
2-keto-3-deoxy-L-rhamnonate aldolase | 2-dehydro-3-deoxy-L-rhamnonate ⇌ (S)-lactaldehyde + pyruvate | cytosol | - | JHIPOGAN_04411 | -
lacaldehyde reductase (S-propane-1,2-diol forming) | hydron + (S)-lactaldehyde + NADPH(4-) → (S)-propane-1,2-diol + NADP(3-) | cytosol | - | JHIPOGAN_00503 | -
oxepin-CoA hydrolase/ 3-oxo-5,6-dehydrosuberyl-CoA semialdehyde dehydrogenase (NADP+) | 2-oxepin-2(3H)-ylideneacetyl-CoA(4-) + 2 H2O + NADP(3-) → 3-oxo-5,6-dehydrosuberyl-CoA(5-) + 2 hydron + NADPH(4-) | cytosol | - | JHIPOGAN_03318 | -
3-oxo-5,6-dehydrosuberyl-CoA thiolase | 3-oxo-5,6-dehydrosuberyl-CoA(5-) + coenzyme A(4-) → 2,3-didehydroadipoyl-CoA(5-) + acetyl-CoA(4-) | cytosol | 2.3.1.223 | JHIPOGAN_03328 and JHIPOGAN_03325 | -
2,3-dehydroadipyl-CoA hydratase | 2,3-didehydroadipoyl-CoA(5-) + H2O ⇌ (3S)-hydroxyadipyl-CoA(5-) | cytosol | 4.2.1.17 | JHIPOGAN_03324 | -
3-hydroxyadipyl-CoA dehydrogenase (NAD+) | (3S)-hydroxyadipyl-CoA(5-) + NAD(1-) ⇌ hydron + NADH(2-) + 3-oxoadipyl-CoA(5-) | cytosol | 1.1.1.157, 1.1.1.35 | JHIPOGAN_03326 | -
2,5-diketo-D-gluconate reductase (NADH) | 2,5-didehydro-D-gluconate + hydron + NADH(2-) → 5-dehydro-D-gluconate + NAD(1-) | cytosol | - | JHIPOGAN_01748 | -
5-dehydro-D-gluconate reductase | 5-dehydro-D-gluconate + hydron + NADPH(4-) → D-gluconate + NADP(3-) | cytosol | 1.1.1, 1.1.1.69 | GAP | -
1,3-propanediol dehydrogenase | 3-hydroxypropanal + hydron + NADPH(4-) ⇌ propane-1,3-diol + NADP(3-) | cytosol | - | JHIPOGAN_02318 | -
acrylyl-CoA reductase | NADP(3-) + propionyl-CoA(4-) ⇌ hydron + NADPH(4-) + acryloyl-CoA(4-) | cytosol | 1.3.1.-, 1.3.1.84 | JHIPOGAN_02056 | -
2-Dehydro-L-gulonate reductase to gluconate (NADPH) | 2-dehydro-L-idonate + hydron + NADPH(4-) → D-gluconate + NADP(3-) | cytosol | - | JHIPOGAN_01748 | -
Dihydropteridine reductase | 6,7-Dihydropteridine + 3 hydron + NADPH(4-) → 5,6,7,8-tetrahydropteridine + NADP(3-) | cytosol | - | JHIPOGAN_00228 | -
Dihydropteridine reductase (NADH) | 6,7-Dihydropteridine + 3 hydron + NADH(2-) → 5,6,7,8-tetrahydropteridine + NAD(1-) | cytosol | - | JHIPOGAN_00228 | -
3-Hydroxypropanal Dehydrogenase | 3-hydroxypropanal + H2O + NAD(1-) → 3-hydroxypropionate + 2 hydron + NADH(2-) | cytosol | - | JHIPOGAN_03185 | -
NADPH-dependent curcumin reductase | curcumin + hydron + NADPH(4-) → dihydrocurcumin + NADP(3-) | cytosol | - | JHIPOGAN_03373 | -
NADPH-dependent dihydrocurcumin reductase | dihydrocurcumin + hydron + NADPH(4-) → NADP(3-) + tetrahydrocurcumin | cytosol | - | JHIPOGAN_03373 | -
3-sulfolactaldehyde reductase | hydron + NADH(2-) + 3-sulfolactaldehyde(1-) → 3-sulfopropanediol(1-) + NAD(1-) | cytosol | - | JHIPOGAN_01419 | -
myo-Inositol:oxygen oxidoreductase | myo-inositol + dioxygen ⇌ D-glucopyranuronate + H2O + hydron | cytosol | 1.13.99.1 | JHIPOGAN_01829 | -
ring 1,2-phenylacetyl-CoA epoxidase (NADPH) | hydron + NADPH(4-) + dioxygen + phenylacetyl-CoA(4-) → H2O + NADP(3-) + 2-(1,2-epoxy-1,2-dihydrophenyl)acetyl-CoA(4-) | cytosol | - | JHIPOGAN_03322 and JHIPOGAN_03319 and JHIPOGAN_03323 and JHIPOGAN_03320 and JHIPOGAN_03321 | -
ring 1,2-epoxyphenylacetyl-CoA isomerase (oxepin-CoA forming) | 2-(1,2-epoxy-1,2-dihydrophenyl)acetyl-CoA(4-) ⇌ 2-oxepin-2(3H)-ylideneacetyl-CoA(4-) | cytosol | - | JHIPOGAN_03325 | -
3-oxoadipyl-CoA thiolase | coenzyme A(4-) + 3-oxoadipyl-CoA(5-) → acetyl-CoA(4-) + succinyl-CoA(5-) | cytosol | 2.3.1.16, 2.3.1.174 | JHIPOGAN_03328 | -
acetyl-CoA:acetoacetyl-CoA transferase | acetoacetate + acetyl-CoA(4-) → acetoacetyl-CoA(4-) + acetate | cytosol | 2.8.3.8, 2.8.3.9 | JHIPOGAN_03678 | -
Acetyl-CoA:hexanoate-CoA transferase | acetyl-CoA(4-) + hexanoate → acetate + hexanoyl-CoA(4-) | cytosol | 2.8.3.8 | GAP | -
Methylmalonyl-CoA mutase | succinyl-CoA(5-) → (S)-methylmalonyl-CoA(5-) | cytosol | - | JHIPOGAN_02440 | -
2-dehydro-3-deoxy-D-arabinonate Aldolase | 2-dehydro-3-deoxy-D-arabinonate ⇌ (Z)-1,2-ethenediol + pyruvate | cytosol | - | GAP | -
glucuronate isomerase (D-galacturonate) | aldehydo-D-galacturonate ⇌ D-tagaturonate | cytosol | 5.3.1.12 | JHIPOGAN_02212 | -
2-hydroxy-6-ketonona-2,4-dienedioic acid hydrolase | H2O + 2-hydroxy-6-oxonona-2,4-dienedioate → hydron + 2-oxopent-4-enoate + succinate(2-) | cytosol | 3.7.1.14 | JHIPOGAN_00480 | -
2-oxopent-4-enoate hydratase | H2O + 2-oxopent-4-enoate → (S)-4-hydroxy-2-oxopentanoate | cytosol | 4.2.1.80 | JHIPOGAN_00479 | -
4-hydroxy-2-oxopentanoate aldolase | (S)-4-hydroxy-2-oxopentanoate → acetaldehyde + pyruvate | cytosol | 4.1.2, 4.1.2.n4, 4.1.3.39 | JHIPOGAN_00477 | -
2-hydroxy-6-ketononotrienedioate hydrolase | H2O + 2-hydroxy-6-oxonona-2,4,7-trienedioate → fumarate(2-) + hydron + 2-oxopent-4-enoate | cytosol | 3.7.1.14 | JHIPOGAN_00480 | -
trehalose-6-phosphate hydrolase | H2O + alpha,alpha-trehalose 6-phosphate(2-) → D-glucopyranose 6-phosphate(2-) + D-glucopyranose | cytosol | 3.2.1.122, 3.2.1.93 | JHIPOGAN_00963 | -
Fructoselysine phosphate deglycase | fructoselysine 6-phosphate(1-) + H2O ⇌ D-glucopyranose 6-phosphate(2-) + L-lysinium(1+) | cytosol | - | JHIPOGAN_01953 | -
trehalose-phosphatase | H2O + alpha,alpha-trehalose 6-phosphate(2-) → phosphate + alpha,alpha-trehalose | cytosol | 3.1.3.12 | JHIPOGAN_03921 | -
alpha,alpha-trehalase | H2O + alpha,alpha-trehalose → 2 D-glucopyranose | cytosol | 3.2.1.28 | JHIPOGAN_01794 | -
Maltodextrin phosphorylase (maltoheptaose) | Maltoheptaose + phosphate ⇌ Maltohexaose + D-glucopyranose 1-phosphate(2-) | cytosol | - | JHIPOGAN_01908 | -
Maltodextrin phosphorylase (maltohexaose) | Maltohexaose + phosphate ⇌ Maltopentaose + D-glucopyranose 1-phosphate(2-) | cytosol | - | JHIPOGAN_01908 | -
Maltodextrin glucosidase (maltopentaose) | Maltopentaose + H2O → Maltotetraose + D-glucopyranose | cytosol | - | JHIPOGAN_00435 | -
Maltodextrin glucosidase (maltotetraose) | Maltotetraose + H2O → Maltotriose + D-glucopyranose | cytosol | - | JHIPOGAN_00435 | -
Maltodextrin glucosidase (maltotriose) | Maltotriose + H2O → D-glucopyranose + maltose | cytosol | - | JHIPOGAN_00435 | -
Amylomaltase (maltopentaose) | Maltopentaose + maltose → Maltohexaose + D-glucopyranose | cytosol | - | JHIPOGAN_01909 | -
Maltodextrin glucosidase (maltohexaose) | Maltohexaose + H2O → Maltopentaose + D-glucopyranose | cytosol | - | JHIPOGAN_00435 | -
Maltodextrin phosphorylase (maltopentaose) | Maltopentaose + phosphate ⇌ Maltotetraose + D-glucopyranose 1-phosphate(2-) | cytosol | - | JHIPOGAN_01908 | -
Amylomaltase (maltotetraose) | Maltotetraose + maltose → Maltopentaose + D-glucopyranose | cytosol | - | JHIPOGAN_01909 | -
Amylomaltase (maltohexaose) | Maltohexaose + maltose → Maltoheptaose + D-glucopyranose | cytosol | - | JHIPOGAN_01909 | -
Maltodextrin glucosidase (maltoheptaose) | Maltoheptaose + H2O → Maltohexaose + D-glucopyranose | cytosol | - | JHIPOGAN_00435 | -
Amylomaltase (maltotriose) | Maltotriose + maltose → Maltotetraose + D-glucopyranose | cytosol | - | JHIPOGAN_01909 | -
UDPglucose 4-epimerase | UDP-alpha-D-glucose(2-) ⇌ UDP-alpha-D-galactose(2-) | cytosol | 5.1.3.2 | JHIPOGAN_00045 | -
hexokinase (D-mannose:ATP) | ATP(4-) + D-mannopyranose → ADP(3-) + hydron + alpha-D-mannose 6-phosphate(2-) | cytosol | 2.7.1.1, 2.7.1.7 | - | -
phosphomannomutase | alpha-D-mannose 1-phosphate(2-) ⇌ alpha-D-mannose 6-phosphate(2-) | cytosol | 5.4.2.8 | JHIPOGAN_04186 | -
mannose 6-phosphate phosphatase | H2O + alpha-D-mannose 6-phosphate(2-) → D-mannopyranose + phosphate | cytosol | - | JHIPOGAN_05146 or JHIPOGAN_03756 or JHIPOGAN_01602 or JHIPOGAN_01474 | -
L-ribulokinase (L-ribulose) | ATP(4-) + L-ribulose → ADP(3-) + hydron + L-ribulose 5-phosphate(2-) | cytosol | 2.7.1.16 | JHIPOGAN_00749 | -
2-dehydro-3-deoxygluconokinase | 2-dehydro-3-deoxy-D-gluconate + ATP(4-) → 2-dehydro-3-deoxy-6-phosphonato-D-gluconate(3-) + ADP(3-) + hydron | cytosol | 2.7.1.178, 2.7.1.45 | JHIPOGAN_01787 | -
Phosphofructokinase | ATP(4-) + D-tagatopyranose 1-phosphate(2-) → ADP(3-) + hydron + D-tagatofuranose 1,6-bisphosphate(4-) | cytosol | - | JHIPOGAN_01379 | -
fructose-1-phosphate kinase | ATP(4-) + beta-D-fructofuranose 1-phosphate(2-) → ADP(3-) + beta-D-fructofuranose 1,6-bisphosphate(4-) + hydron | cytosol | 2.7.1.56 | JHIPOGAN_04340 | -
L-fuculokinase | ATP(4-) + L-fuculose → ADP(3-) + L-fuculose 1-phosphate(2-) + hydron | cytosol | 2.7.1.51 | JHIPOGAN_02591 | -
N-acetyl-D-mannosamine kinase | N-acetyl-D-mannosamine + ATP(4-) → N-acetyl-D-mannopyranosamine 6-phosphate(2-) + ADP(3-) + hydron | cytosol | 2.7.1.60 | JHIPOGAN_02086 | -
N-acetylmannosamine 6-phosphate epimerase | N-acetyl-D-mannopyranosamine 6-phosphate(2-) ⇌ N-acetyl-D-glucosamine 6-phosphate(2-) | cytosol | 5.1.3.9 | JHIPOGAN_02085 | -
N-acetylglucosamine-6-phosphate deacetylase | N-acetyl-D-glucosamine 6-phosphate(2-) + H2O → acetate + alpha-D-glucosamine 6-phosphate(1-) | cytosol | 3.5.1.25 | JHIPOGAN_00131 | -
glucosamine-6-phosphate deaminase | alpha-D-glucosamine 6-phosphate(1-) + H2O → beta-D-fructofuranose 6-phosphate(2-) + ammonium | cytosol | 3.5.99.6 | JHIPOGAN_00130 | -
2-dehydro-3-deoxygalactonokinase | 2-dehydro-3-deoxy-D-galactonate + ATP(4-) → 6-phosphonato-2-dehydro-3-deoxy-D-galactate(3-) + ADP(3-) + hydron | cytosol | 2.7.1.178, 2.7.1.58 | JHIPOGAN_01605 | -
Fructoselysine Kinase | ATP(4-) + fructosyllysine(1+) → ADP(3-) + fructoselysine 6-phosphate(1-) + hydron | cytosol | - | JHIPOGAN_01951 | -
ribose 1-phosphokinase | ATP(4-) + alpha-D-ribose 1-phosphate(2-) → ADP(3-) + hydron + alpha-D-ribose 1,5-bisphosphate(4-) | cytosol | - | - | -
ribose-1,5-bisphosphokinase | ATP(4-) + alpha-D-ribose 1,5-bisphosphate(4-) → ADP(3-) + 5-O-phosphonato-alpha-D-ribofuranosyl diphosphate(5-) | cytosol | 2.7.4.23 | JHIPOGAN_01184 | -
Allose kinase | aldehydo-D-allose + ATP(4-) → ADP(3-) + D-allose 6-phosphate(2-) + hydron | cytosol | 2.7.1.55 | JHIPOGAN_01195 | -
Allose 6-phosphate isomerase | D-allose 6-phosphate(2-) ⇌ D-psicose 6-phosphate(2-) | cytosol | 5.3.1.6 | JHIPOGAN_01188 | -
rhamnulokinase | ATP(4-) + L-rhamnulose → ADP(3-) + hydron + L-rhamnulose 1-phosphate(2-) | cytosol | 2.7.1.5 | JHIPOGAN_01390 | -
L-xylulokinase | ATP(4-) + L-xylulose → ADP(3-) + hydron + L-xylulose 5-phosphate(2-) | cytosol | 2.7.1.53 | JHIPOGAN_00749 or JHIPOGAN_01721 | -
6-deoxy-6-sulfofructose kinase | ATP(4-) + 6-deoxy-6-sulfo-D-fructofuranose(1-) → ADP(3-) + hydron + 6-deoxy-6-sulfo-D-fructofuranose 1-phosphate(3-) | cytosol | - | JHIPOGAN_01418 | -
6-deoxy-6-sulfofructose-1-phosphate aldolase | 6-deoxy-6-sulfo-D-fructofuranose 1-phosphate(3-) → glycerone phosphate(2-) + 3-sulfolactaldehyde(1-) | cytosol | - | JHIPOGAN_01420 | -
?-D-ribose 1-methylphosphonate 5-triphosphate synthase | ATP(4-) + methylphosphonate(1-) → adenine + alpha-D-ribose 1-methylphosphonate 5-triphosphate(5-) | cytosol | - | JHIPOGAN_01182 and JHIPOGAN_01178 and JHIPOGAN_01179 and JHIPOGAN_01177 | -
RPnTP hydrolase | H2O + alpha-D-ribose 1-methylphosphonate 5-triphosphate(5-) → hydron + diphosphate(3-) + alpha-D-ribose 1-methylphosphonate 5-phosphate(3-) | cytosol | - | JHIPOGAN_01183 | -
carbon-phosphorous lyase | alpha-D-ribose 1-methylphosphonate 5-phosphate(3-) → methane + 5-phosphonato-alpha-D-ribose cyclic-1,2-phosphate(3-) | cytosol | - | JHIPOGAN_01180 | -
5-phospho-?-D-ribosyl 1,2-cyclic phosphate phosphodiesterase | H2O + 5-phosphonato-alpha-D-ribose cyclic-1,2-phosphate(3-) → hydron + alpha-D-ribose 1,5-bisphosphate(4-) | cytosol | - | JHIPOGAN_01186 | -
arabinose-5-phosphate isomerase | D-ribulose 5-phosphate(2-) ⇌ aldehydo-D-arabinose 5-phosphate(2-) | cytosol | 5.3.1.13 | JHIPOGAN_02105 or JHIPOGAN_02695 | -
L-rhamnose isomerase | L-rhamnopyranose ⇌ L-rhamnulose | cytosol | 5.3.1.14 | JHIPOGAN_01391 | -
L(+)-tartrate dehydratase | L-tartrate(2-) → H2O + oxaloacetate(2-) | cytosol | 4.2.1.32 | JHIPOGAN_02364 and JHIPOGAN_02363 | -
D-mannonate hydrolyase | D-mannonate → 2-dehydro-3-deoxy-D-gluconate + H2O | cytosol | 4.2.1.8 | JHIPOGAN_00894 | -
altronate hydrolase | D-altronate → 2-dehydro-3-deoxy-D-gluconate + H2O | cytosol | 4.2.1.7 | JHIPOGAN_02213 | -
b-galactosidase | H2O + lactose → alpha-D-galactose + D-glucopyranose | cytosol | 3.2.1.108, 3.2.1.23 | JHIPOGAN_00485 | -
xylose isomerase | D-xylopyranose ⇌ D-xylulose | cytosol | 5.3.1.5 | JHIPOGAN_01736 | -
Phosphoglycolate phosphatase | 2-phosphonatoglycolate(3-) + H2O → glycolate + phosphate | cytosol | 3.1.3.18 | JHIPOGAN_01940 | -
Glycolate oxidase | glycolate + ubiquinone-8 → glyoxylate + ubiquinol-8 | cytosol | - | JHIPOGAN_02280 and JHIPOGAN_02279 and JHIPOGAN_02278 | -
Glycolate oxidase | glycolate + menaquinone-8 → glyoxylate + menaquinol-8 | cytosol | - | JHIPOGAN_02280 and JHIPOGAN_02279 and JHIPOGAN_02278 | -
Glycolate oxidase | 2-demethylmenaquinone-8 + glycolate → 2-demethylmenaquinol-8 + glyoxylate | cytosol | - | JHIPOGAN_02280 and JHIPOGAN_02279 and JHIPOGAN_02278 | -
adenosine hydrolase | adenosine + H2O → adenine + D-ribofuranose | cytosol | 3.2.2.1, 3.2.2.7, 3.2.2.8 | JHIPOGAN_00781 | -
L-arabinose isomerase | aldehydo-L-arabinose ⇌ L-ribulose | cytosol | 5.3.1.4, 5.3.1.5 | JHIPOGAN_00750 | -
a-galactosidase (melibiose) | H2O + melibiose → alpha-D-galactose + D-glucopyranose | cytosol | 3.2.1.20, 3.2.1.22 | JHIPOGAN_01159 | -
L-fucose isomerase | alpha-L-fucose ⇌ L-fuculose | cytosol | 5.3.1.3 | JHIPOGAN_02592 | -
L-ascorbate 6-phosphate lactonase | L-ascorbate-6-phosphate + H2O → 3-dehydro-L-gulonate 6-phosphate + hydron | cytosol | - | JHIPOGAN_01014 | -
2-O-alpha-mannosyl-6-phosphate-D-glycerate hydrolase | H2O + 2-O-(6-phospho-alpha-D-mannosyl)-D-glycerate → D-glycerate + alpha-D-mannose 6-phosphate(2-) | cytosol | 3.2.1.170 | JHIPOGAN_00073 | -
N-acetylmuramate 6-phosphate hydrolase | N-acetyl-beta-muramate 6-phosphate + H2O → N-acetyl-D-glucosamine 6-phosphate(2-) + (R)-lactate | cytosol | 4.2.1.126 | JHIPOGAN_04637 | -
Cytidine hydrolase | cytidine + H2O → cytosine + D-ribofuranose | cytosol | 3.2.2.3, 3.2.2.8 | JHIPOGAN_04334 or JHIPOGAN_00153 or JHIPOGAN_00781 | -
Taurine dioxygenase | 2-oxoglutarate(2-) + dioxygen + taurine → ammonioacetaldehyde + CO2 + hydron + sulfite + succinate(2-) | cytosol | 1.14.11.17 | JHIPOGAN_00465 | -
phosphopentomutase 2 (deoxyribose) | 2-deoxy-alpha-D-ribose 1-phosphate(2-) ⇌ 2-deoxy-D-ribofuranose 5-phosphate(2-) | cytosol | 5.4.2.7 | JHIPOGAN_00829 | -
deoxyribose-phosphate aldolase | 2-deoxy-D-ribofuranose 5-phosphate(2-) → acetaldehyde + glyceraldehyde 3-phosphate(2-) | cytosol | 4.1.2.4 | JHIPOGAN_00831 | -
N-Acetylneuraminate lyase | N-acetyl-beta-neuraminate → N-acetyl-D-mannosamine + pyruvate | cytosol | 4.1.3.3 | JHIPOGAN_02083 | -
glucarate dehydratase | D-glucarate(2-) → 5-dehydro-4-deoxy-D-glucarate(2-) + H2O | cytosol | 4.2.1.40 | JHIPOGAN_02607 or JHIPOGAN_02608 | -
5-dehydro-4-deoxyglucarate aldolase | 5-dehydro-4-deoxy-D-glucarate(2-) → 2-hydroxy-3-oxopropanoate + pyruvate | cytosol | 4.1.2.20 | JHIPOGAN_02178 | -
hydroxypyruvate isomerase | 3-hydroxypyruvate ⇌ 2-hydroxy-3-oxopropanoate | cytosol | 5.3.1.22 | JHIPOGAN_00330 | -
Arbutin 6-phosphate glucohydrolase | arbutin 6-phosphate(2-) + H2O → D-glucopyranose 6-phosphate(2-) + hydroquinone | cytosol | 3.2.1.86 | JHIPOGAN_02455 or JHIPOGAN_01579 or JHIPOGAN_02687 | -
Phytase (periplasm) | 6 H2O + myo-inositol hexakisphosphate(12-) → myo-inositol + 6 phosphate | periplasm | - | JHIPOGAN_04986 | -
alpha,alpha-trehalase (periplasm) | H2O + alpha,alpha-trehalose → 2 D-glucopyranose | periplasm | 3.2.1.28 | JHIPOGAN_03063 | -
Lyxose isomerase | L-lyxopyranose → L-xylulose | cytosol | 5.3.1.- | JHIPOGAN_01391 | -
aldose-1-epimerase | beta-D-galactose → alpha-D-galactose | periplasm | 5.1.3.3 | JHIPOGAN_00048 | -
UDPgalactose pyrophosphohydrolase | H2O + UDP-alpha-D-galactose(2-) → alpha-D-galactose 1-phosphate(2-) + 2 hydron + uridine 5'-monophosphate(2-) | periplasm | 3.6.1.45 | JHIPOGAN_00356 | -
D-galactose 1-phosphatase | alpha-D-galactose 1-phosphate(2-) + H2O → alpha-D-galactose + phosphate | periplasm | 3.1.3.94 | JHIPOGAN_02819 | -
UDP-N-acetyl-D-glucosamine pyrophosphohydrolase (periplasm) | H2O + UDP-N-acetyl-alpha-D-glucosamine(2-) → N-acetyl-alpha-D-glucosamine 1-phosphate(2-) + 2 hydron + uridine 5'-monophosphate(2-) | periplasm | 3.6.1.45 | JHIPOGAN_00356 | -
N-acetyl-D-glucosamine 1-phosphatase (periplasm) | N-acetyl-alpha-D-glucosamine 1-phosphate(2-) + H2O → N-acetyl-D-glucosamine + phosphate | periplasm | 3.1.3.10 | - | -
UDP-N-acetyl-D-galactosamine pyrophosphohydrolase (periplasm) | H2O + UDP-N-acetyl-alpha-D-galactosamine(2-) → N-acetyl-alpha-D-galactosamine 1-phosphate(2-) + 2 hydron + uridine 5'-monophosphate(2-) | periplasm | 3.6.1.45 | JHIPOGAN_00356 | -
N-acetyl-D-galactosamine 1-phosphatase (periplasm) | N-acetyl-alpha-D-galactosamine 1-phosphate(2-) + H2O → N-acetyl-alpha-D-galactosamine + phosphate | periplasm | 3.1.3.10 | - | -
UDP-D-glucuronate pyrophosphohydrolase (periplasm) | H2O + UDP-alpha-D-glucuronate(3-) → 1-phosphonato-alpha-D-glucuronate(3-) + 2 hydron + uridine 5'-monophosphate(2-) | periplasm | - | JHIPOGAN_00356 | -
Glucuronate 1-phosphate phosphatase (periplasm) | 1-phosphonato-alpha-D-glucuronate(3-) + H2O → D-glucopyranuronate + phosphate | periplasm | - | - | -
2,3-diaminopropionate amonnia lyase | 2,3-diaminopropionate + H2O → 2 ammonium + pyruvate | cytosol | - | JHIPOGAN_02486 | -
b-galactosidase | H2O + lactose → alpha-D-galactose + D-glucopyranose | periplasm | 3.2.1.108, 3.2.1.23 | JHIPOGAN_04305 | -
L-fucose isomerase | D-arabinopyranose ⇌ D-ribulose | cytosol | 5.3.1.3 | JHIPOGAN_02592 | -
ribose 5-phosphate phosphatase | H2O + D-ribofuranose 5-phosphate(2-) → phosphate + D-ribofuranose | periplasm | - | JHIPOGAN_01227 or JHIPOGAN_00453 | -
Alpha-amylase | 1,4-alpha-D-glucan → Maltohexaose | cytosol | - | JHIPOGAN_03999 | -
Alpha-amylase (periplasm) | 1,4-alpha-D-glucan → Maltohexaose | periplasm | - | JHIPOGAN_01730 | -
Uridine hydrolase | H2O + uridine → D-ribofuranose + uracil | cytosol | 3.2.2.3 | JHIPOGAN_04334 or JHIPOGAN_00153 or JHIPOGAN_00781 | -
galactarate dehydratase | galactarate(2-) → 5-dehydro-4-deoxy-D-glucarate(2-) + H2O | cytosol | 4.2.1.42 | JHIPOGAN_02176 | -
glycerol 2-phosphate phosphatase (periplasmic) | glycerol 2-phosphate(2-) + H2O → glycerol + phosphate | periplasm | 3.1.3.19 | JHIPOGAN_01227 or JHIPOGAN_00453 | -
UDPglucose pyrophosphohydrolase | H2O + UDP-alpha-D-glucose(2-) → D-glucopyranose 1-phosphate(2-) + 2 hydron + uridine 5'-monophosphate(2-) | periplasm | 3.6.1.45, 3.6.1.8, 3.6.1.9 | JHIPOGAN_00356 | -
galactonate dehydratase | D-galactonate → 2-dehydro-3-deoxy-D-galactonate + H2O | cytosol | 4.2.1.140, 4.2.1.6 | JHIPOGAN_01607 | -
2-deoxyglucose-6-phosphatase | 2-deoxy-D-glucopyranose 6-phosphate(2-) + H2O → 2-deoxy-D-glucopyranose + phosphate | cytosol | 3.1.3.68 | JHIPOGAN_01474 or JHIPOGAN_03756 or JHIPOGAN_04454 or JHIPOGAN_00389 | -
6-phospho-beta-glucosidase | 6-phosphonato-beta-D-glucosyl-(1->4)-D-glucose(2-) + H2O → D-glucopyranose 6-phosphate(2-) + D-glucopyranose | cytosol | - | JHIPOGAN_03764 or JHIPOGAN_02687 or JHIPOGAN_01579 | -
D(-)-tartrate dehydratase | D-tartrate(2-) → H2O + oxaloacetate(2-) | cytosol | 4.2.1.81 | JHIPOGAN_01156 | -
fructoselysine 3-epimerase | psicosyllysine(1+) ⇌ fructosyllysine(1+) | cytosol | - | JHIPOGAN_01952 | -
cyclic bis(3->5')diguanylate phosphodiesterase | c-di-GMP(2-) + H2O → pGpG(3-) + hydron | cytosol | - | JHIPOGAN_04728 or JHIPOGAN_03415 or JHIPOGAN_01788 or JHIPOGAN_03170 or JHIPOGAN_00517 | -
1-O-Methyl-Beta-D-glucuronidase | 1-O-methyl-Beta-D-glucuronate + H2O → D-glucopyranuronate + methanol | cytosol | - | JHIPOGAN_03599 | -
glycerol-2-phosphate phosphatase | glycerol 2-phosphate(2-) + H2O → glycerol + phosphate | cytosol | 3.1.3.19 | JHIPOGAN_04759 | -
2-hydroxyethyldisulfide reductase | 2,2'-dithiodiethanol + 2 glutathionate(1-) → glutathione disulfide(2-) + 2 mercaptoethanol | cytosol | - | JHIPOGAN_02297 or JHIPOGAN_04463 | -
phenylhydantoinase | D-5-phenylhydantoin + H2O → N-carbamoyl-D-phenylglycine | cytosol | - | JHIPOGAN_02484 | -
hydroxyphenylacetyl-CoA thioesterase | 3,4-dihydroxyphenylacetyl-CoA(4-) + H2O → (3,4-dihydroxyphenyl)acetate + coenzyme A(4-) + hydron | cytosol | - | JHIPOGAN_03327 | -
chito-oligosaccharide mono-deacetylase | diacetylchitobiose-6'-phosphate(2-) + H2O → acetate + N'-monoacetylchitobiose-6'-phosphate(1-) | cytosol | - | JHIPOGAN_03763 | -
monoacetylchitobiose-6-phosphate hydrolase | H2O + N'-monoacetylchitobiose-6'-phosphate(1-) → N-acetyl-D-glucosamine 6-phosphate(2-) + 2-ammonio-2-deoxy-D-glucopyranose | cytosol | - | JHIPOGAN_03764 | -
erythrose-4-phosphate phosphatase | D-erythrose 4-phosphate(2-) + H2O → D-erythrose + phosphate | cytosol | - | JHIPOGAN_05146 or JHIPOGAN_04454 or JHIPOGAN_02714 or JHIPOGAN_01474 or JHIPOGAN_03756 | -
Ribulose-5-Phosphate Phosphatase | H2O + D-ribulose 5-phosphate(2-) → phosphate + D-ribulose | cytosol | - | JHIPOGAN_04454 | -
3-phosphohydroxypyruvate phosphatase | 3-phosphonatooxypyruvate(3-) + H2O → 3-hydroxypyruvate + phosphate | cytosol | - | JHIPOGAN_03836 | -
sulfoquinovosidase | H2O + 3-(alpha-D-6-sulfoquinovosyl)-sn-glycerol(1-) → glycerol + 6-sulfo-alpha-D-quinovose(1-) | cytosol | - | JHIPOGAN_01423 | -
sulfoquinovose isomerase | 6-sulfo-alpha-D-quinovose(1-) → 6-deoxy-6-sulfo-D-fructofuranose(1-) | cytosol | - | JHIPOGAN_01421 | -
D-fructose 1-phosphate phosphatase | beta-D-fructofuranose 1-phosphate(2-) + H2O → beta-D-fructofuranose + phosphate | cytosol | - | JHIPOGAN_02714 or JHIPOGAN_04454 or JHIPOGAN_05146 or JHIPOGAN_01602 | -
2-hydroxycyclohepta-1,4,6-triene-1-carboxyl-CoA thioesterase | 2-hydroxycyclohepta-1,4,6-triene-1-carboxyl-CoA + H2O → 2-hydroxycyclohepta-1,4,6-triene-1-carboxylate + coenzyme A(4-) | cytosol | - | JHIPOGAN_03331 | -
D-xylonate dehydratase | D-xylonate ⇌ 2-dehydro-3-deoxy-D-arabinonate + H2O | cytosol | - | GAP | -
L-rhamnonate dehydratase | L-rhamnonate ⇌ H2O + 2-dehydro-3-deoxy-L-rhamnonate | cytosol | - | GAP | -

Genes: JHIPOGAN_03595, JHIPOGAN_00749, JHIPOGAN_01737, JHIPOGAN_01548, JHIPOGAN_01369, JHIPOGAN_00829, JHIPOGAN_02105, JHIPOGAN_02695, JHIPOGAN_02280, JHIPOGAN_02279, JHIPOGAN_02278, JHIPOGAN_00130, JHIPOGAN_01713, JHIPOGAN_02318, JHIPOGAN_02311, JHIPOGAN_00343, JHIPOGAN_00939, JHIPOGAN_01391, JHIPOGAN_00751, JHIPOGAN_01008, JHIPOGAN_01718, JHIPOGAN_02364, JHIPOGAN_02363, JHIPOGAN_02178, JHIPOGAN_00046, JHIPOGAN_00894, JHIPOGAN_02213, JHIPOGAN_02212, JHIPOGAN_01787, JHIPOGAN_01736, JHIPOGAN_04186, JHIPOGAN_00045, JHIPOGAN_00485, JHIPOGAN_00963, JHIPOGAN_05146, JHIPOGAN_00133, JHIPOGAN_04768, JHIPOGAN_04764, JHIPOGAN_04766, JHIPOGAN_04765, JHIPOGAN_04767, JHIPOGAN_00443, JHIPOGAN_02596, JHIPOGAN_03404, JHIPOGAN_03107, JHIPOGAN_01392, JHIPOGAN_02698, JHIPOGAN_01379, JHIPOGAN_04264, JHIPOGAN_03678, JHIPOGAN_02172, JHIPOGAN_02165, JHIPOGAN_04268, JHIPOGAN_04269, JHIPOGAN_03478, JHIPOGAN_03449, JHIPOGAN_01940, JHIPOGAN_01748, JHIPOGAN_03066, JHIPOGAN_03064, JHIPOGAN_04626, JHIPOGAN_04625, JHIPOGAN_03065, JHIPOGAN_01606, JHIPOGAN_00781, JHIPOGAN_02849, JHIPOGAN_00131, JHIPOGAN_02714, JHIPOGAN_00119, JHIPOGAN_03202, JHIPOGAN_04340, JHIPOGAN_01010, JHIPOGAN_01720, JHIPOGAN_01009, JHIPOGAN_01719, JHIPOGAN_01726, JHIPOGAN_03921, JHIPOGAN_00435, JHIPOGAN_02319, JHIPOGAN_00609, JHIPOGAN_00750, JHIPOGAN_01702, JHIPOGAN_01691, JHIPOGAN_01159, JHIPOGAN_02592, JHIPOGAN_02591, JHIPOGAN_02662, JHIPOGAN_02595, JHIPOGAN_01212, JHIPOGAN_00494, JHIPOGAN_00479, JHIPOGAN_00477, JHIPOGAN_00482, JHIPOGAN_02437, JHIPOGAN_01344, JHIPOGAN_02086, JHIPOGAN_01014, JHIPOGAN_00481, JHIPOGAN_00497, JHIPOGAN_00480, JHIPOGAN_04458, JHIPOGAN_00073, JHIPOGAN_00321, JHIPOGAN_02085, JHIPOGAN_04637, JHIPOGAN_04334, JHIPOGAN_00153, JHIPOGAN_00496, JHIPOGAN_02187, JHIPOGAN_00465, JHIPOGAN_01909, JHIPOGAN_01908, JHIPOGAN_02083, JHIPOGAN_02607, JHIPOGAN_02608, JHIPOGAN_03341, JHIPOGAN_01605, JHIPOGAN_02455, JHIPOGAN_01579, JHIPOGAN_02687, JHIPOGAN_03329, JHIPOGAN_04986, JHIPOGAN_03920, JHIPOGAN_00831, JHIPOGAN_01794, JHIPOGAN_03063, JHIPOGAN_00377, JHIPOGAN_03823, JHIPOGAN_00329, JHIPOGAN_02179, JHIPOGAN_03183, JHIPOGAN_01951, JHIPOGAN_03185, JHIPOGAN_00048, JHIPOGAN_00356, JHIPOGAN_02486, JHIPOGAN_04305, JHIPOGAN_01227, JHIPOGAN_00453, JHIPOGAN_01184, JHIPOGAN_03999, JHIPOGAN_01730, JHIPOGAN_03182, JHIPOGAN_03756, JHIPOGAN_01602, JHIPOGAN_01474, JHIPOGAN_01721, JHIPOGAN_04454, JHIPOGAN_01953, JHIPOGAN_02819, JHIPOGAN_01188, JHIPOGAN_01195, JHIPOGAN_01194, JHIPOGAN_00503, JHIPOGAN_01885, JHIPOGAN_01390, JHIPOGAN_02176, JHIPOGAN_02438, JHIPOGAN_00495, JHIPOGAN_00047, JHIPOGAN_01607, JHIPOGAN_03186, JHIPOGAN_00330, JHIPOGAN_00389, JHIPOGAN_00697, JHIPOGAN_05066, JHIPOGAN_05065, JHIPOGAN_04807, JHIPOGAN_02188, JHIPOGAN_03764, JHIPOGAN_01156, JHIPOGAN_01952, JHIPOGAN_04584, JHIPOGAN_00856, JHIPOGAN_04728, JHIPOGAN_03415, JHIPOGAN_01788, JHIPOGAN_03170, JHIPOGAN_00517, JHIPOGAN_03325, JHIPOGAN_03318, JHIPOGAN_03324, JHIPOGAN_03316, JHIPOGAN_02440, JHIPOGAN_03328, JHIPOGAN_01585, JHIPOGAN_03599, JHIPOGAN_01421, JHIPOGAN_01420, JHIPOGAN_04759, JHIPOGAN_02297, JHIPOGAN_04463, JHIPOGAN_03601, JHIPOGAN_02484, JHIPOGAN_03327, JHIPOGAN_00228, JHIPOGAN_02056, JHIPOGAN_03763, JHIPOGAN_03373, JHIPOGAN_04411, JHIPOGAN_02525, JHIPOGAN_01418, JHIPOGAN_01419, JHIPOGAN_01180, JHIPOGAN_01829, JHIPOGAN_03836, JHIPOGAN_01423, JHIPOGAN_01182, JHIPOGAN_01178, JHIPOGAN_01179, JHIPOGAN_01177, JHIPOGAN_01183, JHIPOGAN_01186, JHIPOGAN_03331, JHIPOGAN_04585, JHIPOGAN_03322, JHIPOGAN_03319, JHIPOGAN_03323, JHIPOGAN_03320, JHIPOGAN_03321, JHIPOGAN_03326, GAP

Subsystem: Alternate Carbon Metabolism